tetradecanoate biosynthesis (mitochondria) in an organism or community that the file does not name
Subsystem of output_orthofinder_from_ec042 (PaulineGHG/aucomana), a genome-scale metabolic model of an organism or community that the file does not name. It holds 6 reactions and 1 gene.

- an acetoacetyl-[acp] + NADPH + H+ -> a (3R)-3-hydroxybutanoyl-[acp] + NADP+ in the cytosol. acetoacetyl-[acyl-carrier protein] reductase, encoded by UTI89_C1218.
- a 3-oxohexanoyl-[acp] + NADPH + H+ -> a (3R)-3-hydroxyhexanoyl-[acp] + NADP+ in the cytosol. 3-hydroxyhexanoyl-[acyl-carrier protein] reductase, encoded by UTI89_C1218.
- a 3-oxooctanoyl-[acp] + H+ + NADPH -> NADP+ + a (3R)-3-hydroxyoctanoyl-[acp] in the cytosol. 3-oxo-octanoyl-[acyl-carrier protein] reductase, encoded by UTI89_C1218.
- a 3-oxodecanoyl-[acp] + NADPH + H+ -> a (3R)-3-hydroxydecanoyl-[acp] + NADP+ in the cytosol. 3-oxo-decanoyl-[acyl-carrier protein] reductase, encoded by UTI89_C1218.
- a 3-oxododecanoyl-[acp] + NADPH + H+ -> a (3R)-3-hydroxydodecanoyl-[acp] + NADP+ in the cytosol. 3-oxo-dodecanoyl-[acyl-carrier protein] reductase, encoded by UTI89_C1218.
- H+ + a 3-oxotetradecanoyl-[acp] + NADPH -> a (3R)-3-hydroxytetradecanoyl-[acp] + NADP+ in the cytosol. 3-oxo-meristoyl-[acyl-carrier protein] reductase, encoded by UTI89_C1218.